Organism: Rattus norvegicus
Category: Metabolic
Propagated by homology from PW025248

Summary
A triglyceride (TG, triacylglycerol, TAG, or triacylglyceride) is an ester derived from glycerol and three fatty acids. Triglycerides are the main constituents of body fat in humans and other animals, as well as vegetable fat. They are also present in the blood to enable the bidirectional transference of adipose fat and blood glucose from the liver, and are a major component of human skin oils (Wikipedia). De novo biosynthesis of triglycerides is also known as the phosphatidic acid pathway, and it is mainly associated with the liver and adipose tissue. All membrane-localized enzymes are coloured dark green in the image. First, dihydroxyacetone phosphate (or glycerone phosphate) from glycolysis is used by the cytosolic enzyme glycerol-3-phosphate dehydrogenase [NAD(+)] to synthesize sn-glycerol 3-phosphate. Second, the mitochondrial outer membrane enzyme glycerol-3-phosphate acyltransferase esterifies an acyl-group to the sn-1 position of sn-glycerol 3-phosphate to form 1-acyl-sn-glycerol 3-phosphate (lysophosphatidic acid or LPA). The next three steps are localized to the endoplasmic reticulum membrane. The enzyme 1-acyl-sn-glycerol-3-phosphate acyltransferase converts LPA into phosphatidic acid (1,2-diacyl-sn-glycerol 3-phosphate) by esterifying an acyl-group to the sn-2 position of the glycerol backbone. Next, magnesium-dependent phosphatidate phosphatase catalyzes the conversion of phosphatidic acid into diacylglycerol. Last, the enzyme diacylglycerol O-acyltransferase synthesizes triacylglycerol from diacylglycerol and a fatty acyl-CoA.

Reactions
1. NADH + Dihydroxyacetone phosphate + Hydrogen Ion => NAD + Glycerol 3-phosphate; catalyst: Glycerol-3-phosphate dehydrogenase [NAD(+)], cytoplasmic (Gpd1l)
2. Linoleoyl-CoA + Glycerol 3-phosphate => Coenzyme A + LPA(18:2(9Z,12Z)/0:0); catalyst: Glycerol-3-phosphate acyltransferase 2, mitochondrial (Gpat2)
3. Transport: LPA(18:2(9Z,12Z)/0:0) [Mitochondrial Outer Membrane] => LPA(18:2(9Z,12Z)/0:0) [Endoplasmic Reticulum Membrane]
4. LPA(18:2(9Z,12Z)/0:0) + Stearidonoyl-CoA => Coenzyme A + PA(18:2(9Z,12Z)/18:4(6Z,9Z,12Z,15Z)); catalyst: 1-acylglycerol-3-phosphate O-acyltransferase 1
5. Water + PA(18:2(9Z,12Z)/18:4(6Z,9Z,12Z,15Z)) => DG(18:2(9Z,12Z)/18:4(6Z,9Z,12Z,15Z)/0:0) + Phosphate; catalyst: Lipin 2
6. DG(18:2(9Z,12Z)/18:4(6Z,9Z,12Z,15Z)/0:0) + Eicosapentaenoyl-CoA => Coenzyme A + TG(18:2(9Z,12Z)/18:4(6Z,9Z,12Z,15Z)/20:5(5Z,8Z,11Z,14Z,17Z)); catalyst: Diacylglycerol O-acyltransferase (Dgat1)

Linked pathways
Glycolysis via Dihydroxyacetone phosphate

Proteins
Glycerol-3-phosphate dehydrogenase [NAD(+)] (Gpd1l, D3ZAP9); Glycerol-3-phosphate acyltransferase 2, mitochondrial (Gpat2, D3ZI76); 1-acylglycerol-3-phosphate O-acyltransferase 1; Lipin 2; Diacylglycerol O-acyltransferase 1 (Dgat1, Q9ERM3)

Metabolites
Coenzyme A; DG(18:2(9Z,12Z)/18:4(6Z,9Z,12Z,15Z)/0:0); Dihydroxyacetone phosphate; Eicosapentaenoyl-CoA; Glycerol 3-phosphate; Hydrogen Ion; LPA(18:2(9Z,12Z)/0:0); Linoleoyl-CoA; NAD; NADH; PA(18:2(9Z,12Z)/18:4(6Z,9Z,12Z,15Z)); Phosphate; Stearidonoyl-CoA; TG(18:2(9Z,12Z)/18:4(6Z,9Z,12Z,15Z)/20:5(5Z,8Z,11Z,14Z,17Z)); Water

Pathway: De Novo Triacylglycerol Biosynthesis TG(18:2(9Z,12Z)/18:4(6Z,9Z,12Z,15Z)/20:5(5Z,8Z,11Z,14Z,17Z)) (SMP0090719, PW091739)